592026.3 (emmamglass/ProbioticsAndWomensHealth): Xylene degradation
Organism: Catonella morbi ATCC 51271
3 reactions and 2 genes.
The model file names no subsystems; reactions are grouped by the subsystem or pathway that their identifiers have in BiGG, VMH, KEGG or MetaCyc, so a group may be only a fragment of its pathway.
The model names genes by KEGG entries, such as adc:FOC79_03945. These are probably homologs, not this organism's own genes.

- 2-Hydroxy-5-methyl-cis,cis-muconate <=> 2-Oxo-5-methyl-cis-muconate in the cytosol. 2-Hydroxy-5-Methyl-Cis,Cis-Muconate 2-Oxo-5-Methyl-Cis-Muconate Isomerase (EC 5.3.2.-), encoded by adc:FOC79_03945.
- 4-Methylcatechol + O2 => 2-Hydroxy-5-methyl-cis,cis-muconic semialdehyde + H+ in the cytosol. 4-Methylcatechol:oxygen 2,3-oxidoreductase(decyclizing) (EC 1.13.11.2), encoded by adc:FOC79_06425.
- 3-Methylcatechol + O2 => 2-Hydroxy-6-oxo-hept-2,4-dienoate + H+ in the cytosol. 3-Methylcatechol:oxygen 2,3-oxidoreductase(decyclizing) (EC 1.13.11.2), encoded by adc:FOC79_06425.

Genes: adc:FOC79_03945, adc:FOC79_06425